Transport [c, e] in Saccharomyces cerevisiae S288C
Subsystem of The Consensus Genome-Scale Metabolic Model of Yeast (hongzhonglu/digital_cell_course), a genome-scale metabolic model of Saccharomyces cerevisiae S288C. It holds 189 reactions and 76 genes.

1. (R,R)-butanediol transport
   (R,R)-2,3-butanediol [cytoplasm] <-> (R,R)-2,3-butanediol [extracellular]
   Evidence: PMID 10938079

2. 2-methylbutyl transport
   2-methylbutyl acetate [cytoplasm] -> 2-methylbutyl acetate [extracellular]
   Evidence: PMID 10653746

3. 4-aminobutyrate transport
   gamma-aminobutyrate [extracellular] + H+ [extracellular] -> gamma-aminobutyrate [cytoplasm] + H+ [cytoplasm]
   Genes: UGA4 or PUT4

4. 5-formyltetrahydrofolic acid transport
   5-formyltetrahydrofolic acid [extracellular] <-> 5-formyltetrahydrofolic acid [cytoplasm]
   Evidence: PMID 8573145

5. acetate transport
   acetate [cytoplasm] <-> acetate [extracellular]
   Genes: ADY2
   Evidence: PMID 14968426

6. acetic ester transport
   ethyl acetate [cytoplasm] -> ethyl acetate [extracellular]
   Evidence: PMID 10653746

7. ammonia transport
   ammonium [extracellular] <-> ammonium [cytoplasm]
   Genes: ATO3 or MEP1 or MEP2 or MEP3
   Evidence: PMID 12966084

8. D-fructose transport
   D-fructose [extracellular] -> D-fructose [cytoplasm]
   Genes: HXT15 or HXT7 or HXT6 or HXT3 or HXT13 or HXT10 or HXT4 or HXT1 or HXT5 or HXT8 or HXT9 or HXT16 or HXT2 or HXT17 or HXT11
   Note: equation curated (Issue #332)

9. D-galactose transport
   D-galactose [extracellular] + H+ [extracellular] -> D-galactose [cytoplasm] + H+ [cytoplasm]
   Genes: HXT10 or HXT9 or GAL2 or HXT14 or HXT11

10. D-mannose transport
   D-mannose [extracellular] + H+ [extracellular] -> D-mannose [cytoplasm] + H+ [cytoplasm]
   Genes: HXT15 or HXT7 or HXT1 or HXT6 or HXT3 or HXT13 or HXT10 or HXT5 or HXT8 or HXT9 or HXT16 or HXT17 or HXT11

11. folic acid transport
   folate [extracellular] <-> folate [cytoplasm]
   Evidence: PMID 15215118

12. glucose transport
   D-glucose [extracellular] -> D-glucose [cytoplasm]
   Genes: HXT15 or MPH2 or HXT7 or HXT6 or HXT3 or STL1 or HXT13 or HXT10 or HXT4 or HXT1 or HXT5 or HXT8 or HXT9 or HXT16 or MPH3 or GAL2 or HXT2 or HXT17 or HXT11 or CIN10
   Evidence: PMID 10618490

13. glycine transport
   H+ [extracellular] + L-glycine [extracellular] <-> H+ [cytoplasm] + L-glycine [cytoplasm]
   Genes: AGP1 or GAP1 or TAT2 or PUT4 or DIP5
   Evidence: PMID 9573211

14. iron (II) transport
   iron(2+) [extracellular] -> iron(2+) [cytoplasm]
   Genes: FET4 or FET3
   Evidence: PMID 9115232

15. isoamyl acetate transport
   isoamyl acetate [cytoplasm] -> isoamyl acetate [extracellular]
   Evidence: PMID 10653746

16. isobutyl acetate transport
   isobutyl acetate [cytoplasm] -> isobutyl acetate [extracellular]
   Evidence: PMID 10653746

17. L-alanine transport
   H+ [extracellular] + L-alanine [extracellular] <-> H+ [cytoplasm] + L-alanine [cytoplasm]
   Genes: AGP1 or GAP1 or PUT4 or DIP5
   Evidence: PMID 7495881, 9489675

18. L-asparagine transport
   H+ [extracellular] + L-asparagine [extracellular] <-> H+ [cytoplasm] + L-asparagine [cytoplasm]
   Genes: AGP1 or GNP1 or GAP1 or DIP5
   Evidence: PMID 8660458

19. L-aspartate transport
   H+ [extracellular] + L-aspartate [extracellular] <-> H+ [cytoplasm] + L-aspartate [cytoplasm]
   Genes: AGP3 or GAP1 or DIP5

20. L-carnitine transport
   (R)-carnitine [extracellular] <-> (R)-carnitine [cytoplasm]
   Genes: AGP2

21. L-cystine transport
   H+ [extracellular] + L-cysteine [extracellular] <-> H+ [cytoplasm] + L-cysteine [cytoplasm]
   Genes: BAP2 or TAT1 or AGP1 or BAP3 or GNP1 or GAP1 or TAT2
   Evidence: PMID 9573211

22. L-glutamate transport
   H+ [extracellular] + L-glutamate [extracellular] <-> H+ [cytoplasm] + L-glutamate [cytoplasm]
   Genes: AGP1 or AGP3 or GAP1 or DIP5

23. L-glutamine transport
   H+ [extracellular] + L-glutamine [extracellular] <-> H+ [cytoplasm] + L-glutamine [cytoplasm]
   Genes: AGP1 or GNP1 or GAP1 or DIP5

24. L-histidine transport
   H+ [extracellular] + L-histidine [extracellular] <-> H+ [cytoplasm] + L-histidine [cytoplasm]
   Genes: TAT1 or HIP1 or GAP1

25. L-isoleucine transport
   H+ [extracellular] + L-isoleucine [extracellular] <-> H+ [cytoplasm] + L-isoleucine [cytoplasm]
   Genes: BAP2 or TAT1 or AGP1 or BAP3 or GAP1

26. L-leucine transport
   H+ [extracellular] + L-leucine [extracellular] <-> H+ [cytoplasm] + L-leucine [cytoplasm]
   Genes: BAP2 or TAT1 or AGP1 or BAP3 or GNP1 or GAP1

27. L-methionine transport
   H+ [extracellular] + L-methionine [extracellular] <-> H+ [cytoplasm] + L-methionine [cytoplasm]
   Genes: BAP2 or AGP1 or BAP3 or GNP1 or MUP1 or MUP3 or GAP1

28. L-phenylalanine transport
   H+ [extracellular] + L-phenylalanine [extracellular] <-> H+ [cytoplasm] + L-phenylalanine [cytoplasm]
   Genes: BAP2 or AGP1 or BAP3 or GAP1 or TAT2

29. L-proline transport
   H+ [extracellular] + L-proline [extracellular] <-> H+ [cytoplasm] + L-proline [cytoplasm]
   Genes: GAP1 or PUT4

30. L-serine transport
   H+ [extracellular] + L-serine [extracellular] <-> H+ [cytoplasm] + L-serine [cytoplasm]
   Genes: AGP1 or GNP1 or AGP3 or GAP1 or DIP5 or TMS1

31. L-threonine transport
   H+ [extracellular] + L-threonine [extracellular] <-> H+ [cytoplasm] + L-threonine [cytoplasm]
   Genes: AGP1 or GNP1 or GAP1
   Evidence: PMID 9489675

32. L-tryptophan transport
   H+ [extracellular] + L-tryptophan [extracellular] <-> H+ [cytoplasm] + L-tryptophan [cytoplasm]
   Genes: BAP2 or TAT1 or BAP3 or GAP1 or TAT2
   Evidence: PMID 9573211

33. L-tyrosine transport
   H+ [extracellular] + L-tyrosine [extracellular] <-> H+ [cytoplasm] + L-tyrosine [cytoplasm]
   Genes: BAP2 or TAT1 or AGP1 or BAP3 or GAP1 or TAT2

34. L-valine transport
   H+ [extracellular] + L-valine [extracellular] <-> H+ [cytoplasm] + L-valine [cytoplasm]
   Genes: BAP2 or TAT1 or AGP1 or BAP3 or GAP1

35. phenethyl acetate transport
   phenethyl acetate [cytoplasm] -> phenethyl acetate [extracellular]
   Evidence: PMID 10653746

36. phosphate transport
   H+ [extracellular] + phosphate [extracellular] <-> H+ [cytoplasm] + phosphate [cytoplasm]
   Genes: PHO89 or PHO87 or PHO90 or PHO84 or PHO91

37. potassium transport
   H+ [extracellular] + potassium [extracellular] <-> H+ [cytoplasm] + potassium [cytoplasm]
   Genes: NHX1 or TRK1
   Evidence: PMID 3043197

38. putrescine transport
   H+ [cytoplasm] + putrescine [extracellular] <-> H+ [extracellular] + putrescine [cytoplasm]
   Genes: TPO1 or TPO4
   Evidence: PMID 9920864

39. sodium proton antiporter
   H+ [extracellular] + sodium [cytoplasm] <-> H+ [cytoplasm] + sodium [extracellular]
   Genes: NHX1 or NHA1

40. spermidine transport
   H+ [cytoplasm] + spermidine [extracellular] <-> H+ [extracellular] + spermidine [cytoplasm]
   Genes: AGP2 or DUR3 or GAP1 or TPO1 or TPO4 or SAM3
   Evidence: PMID 17218313, 9920864

41. spermine transport
   H+ [cytoplasm] + spermine [extracellular] <-> H+ [extracellular] + spermine [cytoplasm]
   Genes: TPO2 or TPO1 or TPO4 or TPO3
   Evidence: PMID 9920864

42. sulfate uniport
   sulphate [extracellular] -> sulphate [cytoplasm]
   Genes: SUL1 or SUL2

43. taurine transport
   taurine [cytoplasm] <-> taurine [extracellular]
   Evidence: PMID 8293962

44. water diffusion
   H2O [extracellular] <-> H2O [cytoplasm]
   Genes: AQY2 or AQY1
   Evidence: PMID 9765289

45. 2-isopropylmalate transport
   2-isopropylmalate [cytoplasm] <-> 2-isopropylmalate [extracellular]

46. 2-methyl-1-butanol transport
   2-methylbutanol [cytoplasm] <-> 2-methylbutanol [extracellular]

47. 2-methylbutanal transport
   2-methylbutanal [cytoplasm] <-> 2-methylbutanal [extracellular]

48. 2-methylpropanal transport
   isobutyraldehyde [cytoplasm] <-> isobutyraldehyde [extracellular]

49. 2-phenylethanol transport
   2-phenylethanol [extracellular] <-> 2-phenylethanol [cytoplasm]

50. 3-methyl-oxopentanoate trasport
   (S)-3-methyl-2-oxopentanoate [extracellular] <-> (S)-3-methyl-2-oxopentanoate [cytoplasm]

51. 3-methylbutanal transport
   3-methylbutanal [cytoplasm] <-> 3-methylbutanal [extracellular]
   Note: MetaNetX ID curated (PR #220)

52. 4-aminobenzoate transport
   4-aminobenzoate [cytoplasm] <-> 4-aminobenzoate [extracellular]

53. 7,8-diaminononanoate transport
   7,8-diaminononanoate [extracellular] <-> 7,8-diaminononanoate [cytoplasm]

54. acetaldehyde transport
   acetaldehyde [extracellular] <-> acetaldehyde [cytoplasm]

55. citrate transport
   citrate [extracellular] <-> citrate [cytoplasm]

56. CO2 transport
   CO2 [cytoplasm] <-> CO2 [extracellular]

57. D-glucosamine 6-phosphate uniport
   alpha-D-glucosamine 6-phosphate [extracellular] <-> alpha-D-glucosamine 6-phosphate [cytoplasm]

58. deoxyadenosine transport
   2'-deoxyadenosine [extracellular] -> 2'-deoxyadenosine [cytoplasm]

59. deoxycytidine transport
   deoxycytidine [extracellular] -> deoxycytidine [cytoplasm]

60. deoxyguanosine transport
   2'-deoxyguanosine [extracellular] -> 2'-deoxyguanosine [cytoplasm]

61. deoxyinosine transport
   2'-deoxyinosine [extracellular] -> 2'-deoxyinosine [cytoplasm]

62. dTTP uniport
   dTTP [extracellular] <-> dTTP [cytoplasm]

63. ethanol transport
   ethanol [cytoplasm] <-> ethanol [extracellular]

64. myristate (n-C14:0) transport
   myristate [extracellular] <-> myristate [cytoplasm]

65. formate transport
   fumarate [extracellular] <-> fumarate [cytoplasm]

66. glycoaldehyde transport
   glycolaldehyde [extracellular] <-> glycolaldehyde [cytoplasm]

67. guanosine transport
   guanosine [extracellular] -> guanosine [cytoplasm]

68. H+ diffusion
   H+ [extracellular] -> H+ [cytoplasm]

69. hypoxanthine transport
   hypoxanthine [extracellular] <-> hypoxanthine [cytoplasm]

70. indole-3-acetaldehyde transport
   indol-3-ylacetaldehyde [cytoplasm] <-> indol-3-ylacetaldehyde [extracellular]

71. inosine transport
   inosine [extracellular] -> inosine [cytoplasm]

72. isoamyl alcohol transport
   isoamylol [cytoplasm] <-> isoamylol [extracellular]

73. isobutyl alcohol transport
   isobutanol [cytoplasm] <-> isobutanol [extracellular]

74. L-arabinitol transport
   L-arabinitol [extracellular] <-> L-arabinitol [cytoplasm]

75. L-homoserine transport
   L-homoserine [extracellular] <-> L-homoserine [cytoplasm]

76. L-malate transport
   (S)-malate [extracellular] <-> (S)-malate [cytoplasm]

77. alpha-ketoglutarate/malate transporter
   (S)-malate [extracellular] + 2-oxoglutarate [cytoplasm] <-> (S)-malate [cytoplasm] + 2-oxoglutarate [extracellular]

78. 2-oxoglutarate transport
   2-oxoglutarate [extracellular] <-> 2-oxoglutarate [cytoplasm]

79. L-sorbose transport
   L-sorbose [extracellular] <-> L-sorbose [cytoplasm]
   Genes: HXT15 or HXT7 or HXT6 or HXT3 or HXT13 or HXT10 or HXT4 or HXT5 or HXT8 or HXT9 or HXT16 or HXT17 or HXT11

80. NMN transport
   NMN [extracellular] -> NMN [cytoplasm]

81. O2 transport
   oxygen [extracellular] <-> oxygen [cytoplasm]

82. oxaloacetate transport
   oxaloacetate [cytoplasm] <-> oxaloacetate [extracellular]

83. PAP uniport
   adenosine 3',5'-bismonophosphate [extracellular] <-> adenosine 3',5'-bismonophosphate [cytoplasm]

84. phenylacetaldehyde transport
   phenylacetaldehyde [cytoplasm] <-> phenylacetaldehyde [extracellular]

85. riboflavin transport
   riboflavin [extracellular] -> riboflavin [cytoplasm]
   Genes: MCH5

86. succinate transport
   succinate [extracellular] <-> succinate [cytoplasm]

87. thymidine transport
   thymidine [extracellular] <-> thymidine [cytoplasm]

88. tryptophol transport
   tryptophol [cytoplasm] <-> tryptophol [extracellular]

89. xanthine transport
   9H-xanthine [extracellular] <-> 9H-xanthine [cytoplasm]

90. xanthosine transport
   xanthosine [extracellular] -> xanthosine [cytoplasm]

91. xylitol transport
   xylitol [extracellular] <-> xylitol [cytoplasm]
   Genes: HXT15 or FPS1

92. 14-demethyllanosterol transport
   14-demethyllanosterol [extracellular] <-> 14-demethyllanosterol [cytoplasm]

93. ergosta-5,7,22,24(28)-tetraen-3beta-ol transport
   ergosta-5,7,22,24(28)-tetraen-3beta-ol [extracellular] <-> ergosta-5,7,22,24(28)-tetraen-3beta-ol [cytoplasm]

94. octanoate (n-C8:0) transport
   octanoate [extracellular] <-> octanoate [cytoplasm]

95. decanoate (n-C10:0) transport
   decanoate [extracellular] <-> decanoate [cytoplasm]

96. Sodium transport ATPase 5 (EC 3.6.3.7)
   ATP [cytoplasm] + H2O [cytoplasm] + sodium [cytoplasm] -> ADP [cytoplasm] + H+ [cytoplasm] + phosphate [cytoplasm] + sodium [extracellular]
   Genes: ENA5 or ENA2 or ENA1
   Note: added after new annotation (PR #142)

97. Protein PNS1 (pH nine-sensitive protein 1)
   choline [cytoplasm] <-> choline [extracellular]
   Genes: PNS1
   Note: added after new annotation (PR #142)

98. glycerol 2-phosphate(2-) transport
   glycerol 2-phosphate(2-) [extracellular] <-> glycerol 2-phosphate(2-) [cytoplasm]
   Note: added after the Biolog update (PR #149); bigg:GLYC2Ptex;glycerol 2-phosphate(2-)_P Source | MetaNetX ID curated (PR #220)

99. L-Threonine phosphate transport in via proton symport
   H+ [extracellular] + O-phospho-L-threonine [extracellular] <-> H+ [cytoplasm] + O-phospho-L-threonine [cytoplasm]
   Note: added after the Biolog update (PR #149); seed:rxn11407;O-phospho-L-threonine_P Source

100. Guanosine transport via proton symport
   H+ [extracellular] + guanosine 2'-monophosphate [extracellular] <-> H+ [cytoplasm] + guanosine 2'-monophosphate [cytoplasm]
   Note: added after the Biolog update (PR #149); guanosine 2'-monophosphate_P Source

101. Guanosine transport via proton symport(for 3'-GMP)
   H+ [extracellular] + 3'-GMP [extracellular] <-> H+ [cytoplasm] + 3'-GMP [cytoplasm]
   Note: added after the Biolog update (PR #149); 3'-GMP_P Source

102. 2-Phosphoglycolate transport in/out via proton symport
   H+ [extracellular] + 2-phosphoglycolate [extracellular] <-> H+ [cytoplasm] + 2-phosphoglycolate [cytoplasm]
   Note: added after the Biolog update (PR #149); seed:rxn05473;2-phosphoglycolate_P Source

103. cysteamine S-phosphate transport via proton symport
   cysteamine S-phosphate [extracellular] <-> cysteamine S-phosphate [cytoplasm]
   Note: added after the Biolog update (PR #149); cysteamine S-phosphate_P Source

104. 2-aminobutyrate transport
   H+ [extracellular] + 2-aminobutanoate [extracellular] <-> H+ [cytoplasm] + 2-aminobutanoate [cytoplasm]
   Note: added after the Biolog update (PR #149); 2-aminobutanoate_N Source

105. Uridine 2'-phosphate transport in via proton symport
   H+ [extracellular] + uridine 2'-phosphate [extracellular] <-> H+ [cytoplasm] + uridine 2'-phosphate [cytoplasm]
   Note: added after the Biolog update (PR #149); seed:rxn11403;uridine 2'-phosphate_P Source

106. 3'-UMP transport in via proton symport
   H+ [extracellular] + 3'-UMP [extracellular] <-> H+ [cytoplasm] + 3'-UMP [cytoplasm]
   Note: added after the Biolog update (PR #149); seed:rxn05480;3'-UMP_P Source

107. N-phosphocreatine transport
   H+ [extracellular] + N-phosphocreatine [extracellular] <-> H+ [cytoplasm] + N-phosphocreatine [cytoplasm]
   Note: added after the Biolog update (PR #149); N-phosphocreatine_P Source

108. creatinine transport
   H+ [extracellular] + creatinine [extracellular] <-> H+ [cytoplasm] + creatinine [cytoplasm]
   Note: added after the Biolog update (PR #149); N-phosphocreatine_P Source

109. L-arginine phosphate transport in/out via proton symport
   H+ [extracellular] + N(omega)-phospho-L-arginine [extracellular] <-> H+ [cytoplasm] + N(omega)-phospho-L-arginine [cytoplasm]
   Note: added after the Biolog update (PR #149); seed:rxn05502;N(omega)-phospho-L-arginine_P Source

110. Tripolyphosphate transport in via proton symport
   H+ [extracellular] + triphosphate [extracellular] <-> H+ [cytoplasm] + triphosphate [cytoplasm]
   Note: added after the Biolog update (PR #149); seed:rxn05717;triphosphate_P Source

111. Cytidine- 2'- Monophosphate transport in via proton symport
   H+ [extracellular] + cytidine 2'-phosphate [extracellular] <-> H+ [cytoplasm] + cytidine 2'-phosphate [cytoplasm]
   Note: added after the Biolog update (PR #149); seed:rxn05724;cytidine 2'-phosphate_P Source

112. 2',3'-Cyclic UMP transport in via proton symport
   H+ [extracellular] + 2',3'-cyclic UMP [extracellular] <-> H+ [cytoplasm] + 2',3'-cyclic UMP [cytoplasm]
   Note: added after the Biolog update (PR #149); seed:rxn11402;2',3'-cyclic UMP_P Source

113. 3-Sulfino-L-alanine transport via proton antiport
   H+ [extracellular] + 3-sulfino-L-alanine [extracellular] <-> H+ [cytoplasm] + 3-sulfino-L-alanine [cytoplasm]
   Note: added after the Biolog update (PR #149); seed:rxn12567;3-sulfino-L-alanine_S Source

114. 3AMP transport via diffusion (extracellular to periplasm)
   3'-AMP [extracellular] <-> 3'-AMP [cytoplasm]
   Note: added after the Biolog update (PR #149); seed:rxn07973;3'-AMP_P Source

115. Palatinose transport in via proton symport
   H+ [extracellular] + 6-O-alpha-D-glucopyranosyl-D-fructofuranose [extracellular] <-> H+ [cytoplasm] + 6-O-alpha-D-glucopyranosyl-D-fructofuranose [cytoplasm]
   Note: added after the Biolog update (PR #149); seed:rxn05629;6-O-alpha-D-glucopyranosyl-D-fructofuranose_C Source

116. Acetylcysteine transport via proton symport
   H+ [extracellular] + N-acetyl-L-cysteine [extracellular] <-> H+ [cytoplasm] + N-acetyl-L-cysteine [cytoplasm]
   Note: added after the Biolog update (PR #149); seed:rxn12528;N-acetyl-L-cysteine_S Source

117. etrathionate transport via diffusion
   tetrathionate [extracellular] <-> tetrathionate [cytoplasm]
   Note: added after the Biolog update (PR #149); bigg:TETtex;tetrathionate_S Source

118. 5-Dehydro-D-gluconate transport via proton symport
   H+ [extracellular] + 5-dehydro-D-gluconate [extracellular] <-> H+ [cytoplasm] + 5-dehydro-D-gluconate [cytoplasm]
   Note: added after the Biolog update (PR #149); rhea:28819;5-dehydro-D-gluconate_C Source

119. 2',3'-Cyclic CMP transport in via proton symport
   H+ [extracellular] + 2',3'-cyclic CMP [extracellular] <-> H+ [cytoplasm] + 2',3'-cyclic CMP [cytoplasm]
   Note: added after the Biolog update (PR #149); seed:rxn11401;2',3'-cyclic CMP_P Source

120. Methanol diffusion
   methanol [cytoplasm] -> methanol [extracellular]
   Note: added after the Biolog update (PR #149); rhea:34871;methyl alpha-D-glucopyranoside_C Source

121. alpha-Methyl-D-glucoside transport via proton symport
   H+ [extracellular] + methyl alpha-D-glucopyranoside [extracellular] <-> H+ [cytoplasm] + methyl alpha-D-glucopyranoside [cytoplasm]
   Note: added after the Biolog update (PR #149); seed:rxn12524;methyl alpha-D-glucopyranoside_C Source | MetaNetX ID curated (PR #220)

122. D-tagatose uptake via diffusion
   D-tagatose [extracellular] <-> D-tagatose [cytoplasm]
   Genes: HXT15 or HXT7 or HXT6 or HXT3 or HXT13 or HXT10 or HXT4 or HXT1 or HXT5 or HXT8 or HXT9 or HXT16 or HXT2 or HXT17 or HXT11
   Note: added after the Biolog update (PR #149); D-tagatose_C Source

123. glycerol 1-phosphate transport
   glycerol 1-phosphate [extracellular] <-> glycerol 1-phosphate [cytoplasm]
   Note: added after the Biolog update (PR #149); glycerol 1-phosphate_P Source

124. D-O-Phosphoserine transport in/out via proton symport
   H+ [extracellular] + O-phosphonatooxy-D-serine(2-) [extracellular] <-> H+ [cytoplasm] + O-phosphonatooxy-D-serine(2-) [cytoplasm]
   Note: added after the Biolog update (PR #149); seed:rxn05639;O-phosphonatooxy-D-serine(2-)_P Source

125. L-Cysteate transport via proton symport
   H+ [extracellular] + L-cysteate [extracellular] <-> H+ [cytoplasm] + L-cysteate [cytoplasm]
   Note: added after the Biolog update (PR #149); seed:rxn12602;L-cysteate_S Source

126. 2-Hydroxyethanesulfonate transport via proton symport
   H+ [extracellular] + 2-hydroxyethane-1-sulfonate [extracellular] <-> H+ [cytoplasm] + 2-hydroxyethane-1-sulfonate [cytoplasm]
   Note: added after the Biolog update (PR #149); seed:rxn12535;2-hydroxyethane-1-sulfonate_S Source

127. 3-Oxalomalate transport via proton symport
   H+ [extracellular] + 3-oxalomalate(3-) [extracellular] <-> H+ [cytoplasm] + 3-oxalomalate(3-) [cytoplasm]
   Note: added after the Biolog update (PR #149); seed:rxn12545;3-oxalomalate(3-)_C Source

128. N-Acetylmethionine transport via proton symport
   H+ [extracellular] + N(alpha)-acetyl-L-methionine [extracellular] <-> H+ [cytoplasm] + N(alpha)-acetyl-L-methionine [cytoplasm]
   Note: added after the Biolog update (PR #149); seed:rxn12570;N(alpha)-acetyl-L-methionine_S Source

129. Phosphotyrosine transport via proton symport
   H+ [extracellular] + O(4)-phospho-L-tyrosine [extracellular] <-> H+ [cytoplasm] + O(4)-phospho-L-tyrosine [cytoplasm]
   Note: added after the Biolog update (PR #149); seed:rxn12580;O(4)-phospho-L-tyrosine_P Source

130. thymidine 3-monophosphate transport
   thymidine 3'-monophosphate [extracellular] <-> thymidine 3'-monophosphate [cytoplasm]
   Note: added after the Biolog update (PR #149); thymidine 3'-monophosphate_P Source

131. thymidine 5-monophosphate transport
   thymidine 5'-monophosphate [extracellular] <-> thymidine 5'-monophosphate [cytoplasm]
   Note: added after the Biolog update (PR #149); thymidine 5'-monophosphate_P Source

132. 23cGMP transport via diffusion (extracellular to periplasm)
   2',3'-cyclic GMP [extracellular] <-> 2',3'-cyclic GMP [cytoplasm]
   Note: added after the Biolog update (PR #149); seed:rxn07927;2',3'-cyclic GMP_P Source

133. D-Glycerate 2-phosphate transport in/out via proton symport
   H+ [extracellular] + 2-phospho-D-glyceric acid [extracellular] <-> 2-phospho-D-glyceric acid [cytoplasm] + H+ [cytoplasm]
   Note: added after the Biolog update (PR #149); seed:rxn05474;2-phospho-D-glyceric acid_P Source

134. 3-Phospho-D-glycerate transport in/out via proton symport
   H+ [extracellular] + 3-phosphonato-D-glycerate(3-) [extracellular] <-> 3-phosphonato-D-glycerate(3-) [cytoplasm] + H+ [cytoplasm]
   Note: added after the Biolog update (PR #149); seed:rxn05479;3-phosphonato-D-glycerate(3-)_P Source

135. D-glucose 1-phosphate transport via diffusion
   D-glucose 1-phosphate [extracellular] <-> D-glucose 1-phosphate [cytoplasm]
   Note: added after the Biolog update (PR #149); seed:rxn08545;D-glucose 1-phosphate_P Source

136. carbamoyl phosphate nuclear transport via diffusion
   carbamoyl phosphate [extracellular] <-> carbamoyl phosphate [cytoplasm]
   Note: added after the Biolog update (PR #149); seed:rxn09823;carbamoyl phosphate_P Source

137. O-Phospho-L-serine transport in via proton symport
   H+ [extracellular] + 3-phospho-serine [extracellular] <-> 3-phospho-serine [cytoplasm] + H+ [cytoplasm]
   Note: added after the Biolog update (PR #149); seed:rxn05640;3-phospho-serine_P Source

138. GMP transport via proton symport
   H+ [extracellular] + GMP [extracellular] <-> GMP [cytoplasm] + H+ [cytoplasm]
   Note: added after the Biolog update (PR #149); seed:rxn05471;GMP_P Source

139. myo-inositol phosphate transport via diffusion (extracellular to periplasm)
   myo-inositol hexakisphosphate [extracellular] <-> myo-inositol hexakisphosphate [cytoplasm]
   Note: added after the Biolog update (PR #149); seed:rxn08925;myo-inositol hexakisphosphate_P Source

140. D-glucose 6-phosphate transport
   D-glucose 6-phosphate [extracellular] <-> D-glucose 6-phosphate [cytoplasm]
   Note: added after the Biolog update (PR #149); bigg:G6Ptex;D-glucose 6-phosphate_P Source | MetaNetX ID curated (PR #220)

141. UMP transport
   UMP [extracellular] <-> UMP [cytoplasm]
   Note: added after the Biolog update (PR #149); rhea:27926;UMP_P Source

142. Phosphoenolpyruvate transport in via proton symport
   H+ [extracellular] + phosphoenolpyruvate [extracellular] <-> H+ [cytoplasm] + phosphoenolpyruvate [cytoplasm]
   Note: added after the Biolog update (PR #149); seed:rxn05630;phosphoenolpyruvate_P Source

143. Mannose 6-phosphate transport via diffusion (extracellular to periplasm)
   D-mannose 6-phosphate [extracellular] <-> D-mannose 6-phosphate [cytoplasm]
   Note: added after the Biolog update (PR #149); seed:rxn08880;D-mannose 6-phosphate_P Source

144. 6-Phospho-D-gluconate transport in/out via proton symport
   H+ [extracellular] + 6-phospho-D-gluconate [extracellular] <-> 6-phospho-D-gluconate [cytoplasm] + H+ [cytoplasm]
   Note: added after the Biolog update (PR #149); seed:rxn05482;6-phospho-D-gluconate_P Source

145. MAN1P transport in/out via proton symport
   H+ [extracellular] + D-mannose 1-phosphate [extracellular] <-> D-mannose 1-phosphate [cytoplasm] + H+ [cytoplasm]
   Note: added after the Biolog update (PR #149); seed:rxn05609;D-mannose 1-phosphate_P Source

146. Pyrophosphate transport in via proton symport
   2 H+ [extracellular] + diphosphate [extracellular] <-> diphosphate [cytoplasm] + 2 H+ [cytoplasm]
   Note: added after the Biolog update (PR #149); seed:rxn11395;diphosphate_P Source

147. Choline phosphate intracellular transport
   choline phosphate [extracellular] <-> choline phosphate [cytoplasm]
   Note: added after the Biolog update (PR #149); choline phosphate_P Source

148. thiosulfate transport
   thiosulfate [extracellular] <-> thiosulfate [cytoplasm]
   Note: added after the Biolog update (PR #149); rhea:32807;thiosulfate_S Source

149. AMP transport in/out via proton symport
   H+ [extracellular] + AMP [extracellular] <-> AMP [cytoplasm] + H+ [cytoplasm]
   Note: added after the Biolog update (PR #149); seed:rxn05497;AMP_P Source

150. 23cAMP transport via diffusion (extracellular to periplasm)
   2',3'-cyclic AMP [extracellular] <-> 2',3'-cyclic AMP [cytoplasm]
   Note: added after the Biolog update (PR #149); seed:rxn07925;2',3'-cyclic AMP_P Source

151. Adenosine- 2'-Monophosphate transport in via proton symport
   H+ [extracellular] + adenosine 2'-phosphate [extracellular] <-> adenosine 2'-phosphate [cytoplasm] + H+ [cytoplasm]
   Note: added after the Biolog update (PR #149); seed:rxn05721;CMP_P Source

152. CMP transport in/out via proton symport
   H+ [extracellular] + CMP [extracellular] <-> CMP [cytoplasm] + H+ [cytoplasm]
   Note: added after the Biolog update (PR #149); seed:rxn05525;CMP_P Source

153. D-glucosamine transport via diffusion (extracellular to periplasm)
   D-Glucosamine [extracellular] <-> D-Glucosamine [cytoplasm]
   Note: added after the Biolog update (PR #149); seed:rxn08593;D-Glucosamine_C Source

154. Dihydroxyacetone transport via facilitated diffusion
   glycerone [extracellular] <-> glycerone [cytoplasm]
   Note: added after the Biolog update (PR #149); seed:rxn05532;glycerone_C Source

155. N-acetyl-L-glutamate transport
   N-acetyl-L-glutamate [extracellular] <-> N-acetyl-L-glutamate [cytoplasm]
   Note: added after the Biolog update (PR #149); N-acetyl-L-glutamate_N Source

156. Lipoamide transport via proton symport
   H+ [extracellular] + lipoamide [extracellular] <-> H+ [cytoplasm] + lipoamide [cytoplasm]
   Note: added after the Biolog update (PR #149); seed:rxn12577;lipoamide_S Source

157. L-methionine S-oxide transport via diffusion (extracellular)
   L-Methionine S-oxide [extracellular] <-> L-Methionine S-oxide [cytoplasm]
   Note: added after the Biolog update (PR #149); seed:rxn08915;L-Methionine S-oxide_S Source

158. Cysteamine transport via proton antiport
   H+ [extracellular] + cysteamine [extracellular] <-> H+ [cytoplasm] + cysteamine [cytoplasm]
   Note: added after the Biolog update (PR #149); seed:rxn12622;cysteamine S-phosphate_P Source

159. Ca(2+) transport
   H+ [extracellular] + Ca(2+) [extracellular] <-> H+ [cytoplasm] + Ca(2+) [cytoplasm]
   Genes: SMF1
   Note: added for BiomassUpdate (PR #174)

160. chloride transport
   chloride [extracellular] <-> chloride [cytoplasm]
   Genes: BOR1
   Note: added for BiomassUpdate (PR #174)

161. Cu2(+) transport
   H+ [extracellular] + Cu2(+) [extracellular] <-> H+ [cytoplasm] + Cu2(+) [cytoplasm]
   Genes: SMF1
   Note: added for BiomassUpdate (PR #174)

162. Mn(2+) transport
   H+ [extracellular] + Mn(2+) [extracellular] <-> H+ [cytoplasm] + Mn(2+) [cytoplasm]
   Genes: ALR1
   Note: added for BiomassUpdate (PR #174)

163. Zn(2+) transport
   H+ [extracellular] + Zn(2+) [extracellular] <-> H+ [cytoplasm] + Zn(2+) [cytoplasm]
   Genes: ZRT1 or ZRT2
   Note: added for BiomassUpdate (PR #174)

164. Mg(2+) transport
   H+ [extracellular] + Mg(2+) [extracellular] <-> H+ [cytoplasm] + Mg(2+) [cytoplasm]
   Genes: HIP1 or ALR1
   Note: added for BiomassUpdate (PR #174)

165. ethyl hexanoate transport
   ethyl hexanoate [cytoplasm] <-> ethyl hexanoate [extracellular]
   Note: added for FA ester pathways (PR #190)

166. ethyl octanoate transport
   ethyl octanoate [cytoplasm] <-> ethyl octanoate [extracellular]
   Note: added for FA ester pathways (PR #190)

167. ethyl butanoate transport
   ethyl butanoate [cytoplasm] <-> ethyl butanoate [extracellular]
   Note: added for FA ester pathways (PR #190)

168. hexyl acetate transport
   hexyl acetate [cytoplasm] -> hexyl acetate [extracellular]
   Note: added for FA ester pathways (PR #190)

169. ethyl decanoate transport
   ethyl decanoate [cytoplasm] -> ethyl decanoate [extracellular]
   Note: added for FA ester pathways (PR #190)

170. propanal transport, cytosol
   propanal [cytoplasm] <-> propanal [extracellular]
   Note: added for FA ester pathways (PR #190)

171. 1-propyl alcohol transport, cytosol
   propanol [cytoplasm] <-> propanol [extracellular]
   Note: added for FA ester pathways (PR #190)

172. methional transport, cytosol
   methional [cytoplasm] <-> methional [extracellular]
   Note: added for FA ester pathways (PR #190)

173. methionol transport, cytosol
   methionol [cytoplasm] <-> methionol [extracellular]
   Note: added for FA ester pathways (PR #190)

174. (4-hydroxyphenyl)acetaldehyde transport, cytosol
   (4-hydroxyphenyl)acetaldehyde [cytoplasm] <-> (4-hydroxyphenyl)acetaldehyde [extracellular]
   Note: added for FA ester pathways (PR #190)

175. tyrosol transport, cytosol
   tyrosol [cytoplasm] <-> tyrosol [extracellular]
   Note: added for FA ester pathways (PR #190)

176. tyrosyl acetate transport
   tyrosyl acetate [cytoplasm] -> tyrosyl acetate [extracellular]
   Note: added for FA ester pathways (PR #190)

177. methionyl acetate transport
   methionyl acetate [cytoplasm] -> methionyl acetate [extracellular]
   Note: added for FA ester pathways (PR #190)

178. propyl acetate transport
   propyl acetate [cytoplasm] -> propyl acetate [extracellular]
   Note: added for FA ester pathways (PR #190)

179. ethyl-(2S)-lactate transport
   ethyl (2S)-lactate [cytoplasm] <-> ethyl (2S)-lactate [extracellular]
   Note: Volatile esters and polyphosphate curation (PR #337)

180. ethyl-(2R)-lactate transport
   ethyl (2R)-lactate [cytoplasm] <-> ethyl (2R)-lactate [extracellular]
   Note: Volatile esters and polyphosphate curation (PR #337)

181. diethyl-succinate transport
   diethyl succinate [cytoplasm] <-> diethyl succinate [extracellular]
   Note: Volatile esters and polyphosphate curation (PR #337)

182. monoethyl-succinate transport
   monoethyl succinate [cytoplasm] <-> monoethyl succinate [extracellular]
   Note: Volatile esters and polyphosphate curation (PR #337)

183. ethyl-benzoate transport
   ethyl benzoate [cytoplasm] <-> ethyl benzoate [extracellular]
   Note: Volatile esters and polyphosphate curation (PR #337)

184. ethyl-pyruvate transport
   ethyl pyruvate [cytoplasm] <-> ethyl pyruvate [extracellular]
   Note: Volatile esters and polyphosphate curation (PR #337)

185. benzyl-acetate transport
   benzyl acetate [cytoplasm] <-> benzyl acetate [extracellular]
   Note: Volatile esters and polyphosphate curation (PR #337)

186. ethyl-isobutyrate transport
   ethyl isobutyrate [cytoplasm] <-> ethyl isobutyrate [extracellular]
   Note: Volatile esters and polyphosphate curation (PR #337)

187. ethyl-2-methylbutyrate transport
   ethyl 2-methylbutyrate [cytoplasm] <-> ethyl 2-methylbutyrate [extracellular]
   Note: Volatile esters and polyphosphate curation (PR #337)

188. glycerol transport
   glycerol [extracellular] + H+ [extracellular] -> glycerol [cytoplasm] + H+ [cytoplasm]
   Genes: STL1 or GUP1 or GUP2
   Evidence: PMID 15703210, 21623372

189. glycerol transport via channel
   glycerol [cytoplasm] -> glycerol [extracellular]
   Genes: AQY3 or FPS1